One subsystem of model (segrelab/GEM-atcc27126), a genome-scale metabolic model of an organism or community that the file does not name: 6 reactions and 5 genes.
The model file names no subsystems; reactions are grouped by the subsystem or pathway that their identifiers have in BiGG, VMH, KEGG or MetaCyc, so a group may be only a fragment of its pathway.

reaction | equation | compartment | EC | gene rule | PMID
ammonium-hydroxide:NADP+ oxidoreductase | 3 NADH + 5 H+ + Nitrite -> 2 H2O + 3 NAD + NH3 | cytosol | 1.7.1.15, 1.6.6.-, 1.7.1.4 | MASE_RS02765 and MASE_RS02770 | -
carbonate hydro-lyase (carbon-dioxide-forming) | H+ + H2CO3 <-> H2O + CO2 | cytosol | 4.2.1.1 | MASE_RS04980 or MASE_RS04980 | -
Nitrite reductase (NAD(P)H) | 3 NADPH + 5 H+ + Nitrite -> 2 H2O + 3 NADP + NH3 | cytosol | 1.7.1.4 | MASE_RS02765 and MASE_RS02770 | -
Cyanate C-N-lyase | H+ + H2CO3 + Cyanate <-> CO2 + Carbamate | cytosol | 4.2.1.104 | MASE_RS06925 | -
carbamate hydro-lyase | 2 H+ + Carbamate -> CO2 + NH3 | cytosol | 3.5.1.110, 4.2.1.104 | MASE_RS06925 | -
nitric-oxide:oxidized azurin oxidoreductase | H+ + 2 Nitrite -> H2O + 2 NO | cytosol | 4.4.1.13, 1.7.2.1 | MASE_RS09955 | -

Genes: MASE_RS02765, MASE_RS02770, MASE_RS06925, MASE_RS04980, MASE_RS09955

Subsystem: Nitrogen metabolism